modelSCE_Humantransferin (edkerk/pcSecYeastSpecies): Reactions with no subsystem (part 16 of 128)
Organism: Saccharomyces cerevisiae S288C
21260 reactions and 874 genes.

- (S)-3-hydroxyhexacosanoyl-CoA -> H2O + trans-hexacos-2-enoyl-CoA in the endoplasmic reticulum membrane. B-hydroxyacyl-CoA dehydratase (trans-hexacos-2-enoyl-CoA), encoded by PHS1.
- H2O + trans-hexacos-2-enoyl-CoA -> (S)-3-hydroxyhexacosanoyl-CoA in the endoplasmic reticulum membrane. B-hydroxyacyl-CoA dehydratase (trans-hexacos-2-enoyl-CoA), encoded by PHS1.
- H+ + NADPH + trans-hexacos-2-enoyl-CoA -> NADP(+) + hexacosanoyl-CoA in the endoplasmic reticulum membrane. trans-2-enoyl-CoA reductase (n-C26:0CoA), encoded by TSC13.
- hexacosanoyl-CoA + AMP + diphosphate -> coenzyme A + ATP + cerotic acid in the endoplasmic reticulum membrane. fatty-acid--CoA ligase (cerotic acid), ER membrane, encoded by FAT1.
- coenzyme A + ATP + cerotic acid -> hexacosanoyl-CoA + AMP + diphosphate in the endoplasmic reticulum membrane. fatty-acid--CoA ligase (cerotic acid), ER membrane, encoded by FAT1.
- tetracosanoyl-CoA + AMP + diphosphate -> coenzyme A + ATP + lignoceric acid in the endoplasmic reticulum membrane. fatty-acid--CoA ligase (lignoceric acid), ER membrane, encoded by FAT1.
- coenzyme A + ATP + lignoceric acid -> tetracosanoyl-CoA + AMP + diphosphate in the endoplasmic reticulum membrane. fatty-acid--CoA ligase (lignoceric acid), ER membrane, encoded by FAT1.
- malonyl-CoA + H+ + docosanoyl-CoA -> coenzyme A + carbon dioxide + 3-oxotetracosanoyl-CoA in the endoplasmic reticulum membrane. elongase II or III (3-oxotetracosanoyl-CoA), encoded by ELO3.
- docosanoyl-CoA + AMP + diphosphate -> coenzyme A + ATP + behenate in the endoplasmic reticulum membrane. fatty-acid--CoA ligase (behenate), ER membrane, encoded by FAT1.
- coenzyme A + ATP + behenate -> docosanoyl-CoA + AMP + diphosphate in the endoplasmic reticulum membrane. fatty-acid--CoA ligase (behenate), ER membrane, encoded by FAT1.
- malonyl-CoA + H+ + icosanoyl-CoA -> coenzyme A + carbon dioxide + 3-oxodocosanoyl-CoA in the endoplasmic reticulum membrane. elongase II or III (3-oxodocosanoyl-CoA), encoded by ELO3.
- malonyl-CoA + H+ + stearoyl-CoA -> coenzyme A + carbon dioxide + 3-oxoicosanoyl-CoA in the endoplasmic reticulum membrane. elongase II or III (3-oxoicosanoyl-CoA), encoded by ELO3.
- H+ + stearoyl-CoA + oxygen + NADH -> oleoyl-CoA + 2 H2O + NAD in the endoplasmic reticulum membrane. stearoyl-CoA desaturase (n-C18:0CoA -> n-C18:1CoA), ER membrane, encoded by OLE1.
- oleoyl-CoA + episterol -> coenzyme A + episteryl oleate in the endoplasmic reticulum membrane. acyl-CoA:sterol acyltransferase (oleoyl-CoA:episterol), ER membrane, encoded by ARE1.
- coenzyme A + episteryl oleate -> oleoyl-CoA + episterol in the endoplasmic reticulum membrane. acyl-CoA:sterol acyltransferase (oleoyl-CoA:episterol), ER membrane, encoded by ARE1.
- oleoyl-CoA + ergosterol -> coenzyme A + ergosteryl oleate in the endoplasmic reticulum membrane. acyl-CoA:sterol acyltransferase (oleoyl-CoA:ergosterol), ER membrane, encoded by ARE1.
- coenzyme A + ergosteryl oleate -> oleoyl-CoA + ergosterol in the endoplasmic reticulum membrane. acyl-CoA:sterol acyltransferase (oleoyl-CoA:ergosterol), ER membrane, encoded by ARE1.
- oleoyl-CoA + ergosterol -> coenzyme A + ergosteryl oleate in the endoplasmic reticulum membrane. acyl-CoA:sterol acyltransferase (oleoyl-CoA:ergosterol), ER membrane, encoded by ARE2.
- coenzyme A + ergosteryl oleate -> oleoyl-CoA + ergosterol in the endoplasmic reticulum membrane. acyl-CoA:sterol acyltransferase (oleoyl-CoA:ergosterol), ER membrane, encoded by ARE2.
- oleoyl-CoA + fecosterol -> coenzyme A + fecosteryl oleate in the endoplasmic reticulum membrane. acyl-CoA:sterol acyltransferase (oleoyl-CoA:fecosterol), ER membrane, encoded by ARE1.
- coenzyme A + fecosteryl oleate -> oleoyl-CoA + fecosterol in the endoplasmic reticulum membrane. acyl-CoA:sterol acyltransferase (oleoyl-CoA:fecosterol), ER membrane, encoded by ARE1.
- oleoyl-CoA + lanosterol -> coenzyme A + lanosteryl oleate in the endoplasmic reticulum membrane. acyl-CoA:sterol acyltransferase (oleoyl-CoA:lanosterol), ER membrane, encoded by ARE1.
- coenzyme A + lanosteryl oleate -> oleoyl-CoA + lanosterol in the endoplasmic reticulum membrane. acyl-CoA:sterol acyltransferase (oleoyl-CoA:lanosterol), ER membrane, encoded by ARE1.
- oleoyl-CoA + zymosterol -> coenzyme A + zymosteryl oleate in the endoplasmic reticulum membrane. acyl-CoA:sterol acyltransferase (oleoyl-CoA:zymosterol), ER membrane, encoded by ARE1.
- coenzyme A + zymosteryl oleate -> oleoyl-CoA + zymosterol in the endoplasmic reticulum membrane. acyl-CoA:sterol acyltransferase (oleoyl-CoA:zymosterol), ER membrane, encoded by ARE1.
- oleoyl-CoA + AMP + diphosphate -> coenzyme A + ATP + oleate in the endoplasmic reticulum membrane. fatty-acid--CoA ligase (octadecenoate), ER membrane, encoded by FAA4.
- coenzyme A + ATP + oleate -> oleoyl-CoA + AMP + diphosphate in the endoplasmic reticulum membrane. fatty-acid--CoA ligase (octadecenoate), ER membrane, encoded by FAA4.
- oleoyl-CoA + AMP + diphosphate -> coenzyme A + ATP + oleate in the endoplasmic reticulum membrane. fatty-acid--CoA ligase (octadecenoate), ER membrane, encoded by FAA1.
- coenzyme A + ATP + oleate -> oleoyl-CoA + AMP + diphosphate in the endoplasmic reticulum membrane. fatty-acid--CoA ligase (octadecenoate), ER membrane, encoded by FAA1.
- oleoyl-CoA + glycerol 3-phosphate -> coenzyme A + 1-acyl-sn-glycerol 3-phosphate (18:1) in the endoplasmic reticulum membrane. glycerol-3-phosphate acyltransferase (18:1), ER membrane, encoded by GPT2.
- palmitoleoyl-CoA(4-) + 1-acyl-sn-glycerol 3-phosphate (18:1) -> coenzyme A + phosphatidate (1-18:1, 2-16:1) in the endoplasmic reticulum membrane. 1-acyl-sn-glycerol-3-phosphate acyltransferase (1-18:1, 2-16:1), ER membrane, encoded by ALE1.
- H2O + phosphatidate (1-18:1, 2-16:1) -> phosphate + diglyceride (1-18:1, 2-16:1) in the endoplasmic reticulum membrane. PA phosphatase (1-18:1, 2-16:1), ER membrane, encoded by PAH1.
- palmitoyl-CoA + diglyceride (1-18:1, 2-16:1) -> coenzyme A + triglyceride (1-18:1, 2-16:1, 3-16:0) in the endoplasmic reticulum membrane. diacylglycerol acyltransferase (1-18:1, 2-16:1, 3-16:0), ER membrane, encoded by ARE1.
- palmitoyl-CoA + diglyceride (1-18:1, 2-16:1) -> coenzyme A + triglyceride (1-18:1, 2-16:1, 3-16:0) in the endoplasmic reticulum membrane. diacylglycerol acyltransferase (1-18:1, 2-16:1, 3-16:0), ER membrane, encoded by ARE2.
- palmitoyl-CoA + diglyceride (1-18:1, 2-16:1) -> coenzyme A + triglyceride (1-18:1, 2-16:1, 3-16:0) in the endoplasmic reticulum membrane. diacylglycerol acyltransferase (1-18:1, 2-16:1, 3-16:0), ER membrane, encoded by DGA1.
- palmitoleoyl-CoA(4-) + diglyceride (1-18:1, 2-16:1) -> coenzyme A + triglyceride (1-18:1, 2-16:1, 3-16:1) in the endoplasmic reticulum membrane. diacylglycerol acyltransferase (1-18:1, 2-16:1, 3-16:1), ER membrane, encoded by ARE1.
- triglyceride (1-18:1, 2-16:1, 3-16:1) + 1-acylglycerophosphoethanolamine (16:0) -> diglyceride (1-18:1, 2-16:1) + phosphatidylethanolamine (1-16:0, 2-16:1) in the endoplasmic reticulum membrane. PE (1-16:0, 2-16:1) diacylglycerol (1-18:1, 2-16:1) acyltransferase, ER membrane, encoded by LRO1.
- palmitoleoyl-CoA(4-) + diglyceride (1-18:1, 2-16:1) -> coenzyme A + triglyceride (1-18:1, 2-16:1, 3-16:1) in the endoplasmic reticulum membrane. diacylglycerol acyltransferase (1-18:1, 2-16:1, 3-16:1), ER membrane, encoded by ARE2.
- triglyceride (1-18:1, 2-16:1, 3-16:1) + 1-acylglycerophosphoethanolamine (16:1) -> diglyceride (1-18:1, 2-16:1) + phosphatidylethanolamine (1-16:1, 2-16:1) in the endoplasmic reticulum membrane. PE (1-16:1, 2-16:1) diacylglycerol (1-18:1, 2-16:1) acyltransferase, ER membrane, encoded by LRO1.
- palmitoleoyl-CoA(4-) + diglyceride (1-18:1, 2-16:1) -> coenzyme A + triglyceride (1-18:1, 2-16:1, 3-16:1) in the endoplasmic reticulum membrane. diacylglycerol acyltransferase (1-18:1, 2-16:1, 3-16:1), ER membrane, encoded by DGA1.
- triglyceride (1-18:1, 2-16:1, 3-16:1) + 1-acylglycerophosphoethanolamine (18:0) -> diglyceride (1-18:1, 2-16:1) + phosphatidylethanolamine (1-18:0, 2-16:1) in the endoplasmic reticulum membrane. PE (1-18:0, 2-16:1) diacylglycerol (1-18:1, 2-16:1) acyltransferase, ER membrane, encoded by LRO1.
- stearoyl-CoA + diglyceride (1-18:1, 2-16:1) -> coenzyme A + triglyceride (1-18:1, 2-16:1, 3-18:0) in the endoplasmic reticulum membrane. diacylglycerol acyltransferase (1-18:1, 2-16:1, 3-18:0), ER membrane, encoded by ARE1.
- stearoyl-CoA + diglyceride (1-18:1, 2-16:1) -> coenzyme A + triglyceride (1-18:1, 2-16:1, 3-18:0) in the endoplasmic reticulum membrane. diacylglycerol acyltransferase (1-18:1, 2-16:1, 3-18:0), ER membrane, encoded by ARE2.
- stearoyl-CoA + diglyceride (1-18:1, 2-16:1) -> coenzyme A + triglyceride (1-18:1, 2-16:1, 3-18:0) in the endoplasmic reticulum membrane. diacylglycerol acyltransferase (1-18:1, 2-16:1, 3-18:0), ER membrane, encoded by DGA1.
- oleoyl-CoA + diglyceride (1-18:1, 2-16:1) -> coenzyme A + triglyceride (1-18:1, 2-16:1, 3-18:1) in the endoplasmic reticulum membrane. diacylglycerol acyltransferase (1-18:1, 2-16:1, 3-18:1), ER membrane, encoded by ARE1.
- triglyceride (1-18:1, 2-16:1, 3-18:1) + 1-acylglycerophosphoethanolamine (16:0) -> diglyceride (1-18:1, 2-16:1) + phosphatidylethanolamine (1-16:0, 2-18:1) in the endoplasmic reticulum membrane. PE (1-16:0, 2-18:1) diacylglycerol (1-18:1, 2-16:1) acyltransferase, ER membrane, encoded by LRO1.
- oleoyl-CoA + diglyceride (1-18:1, 2-16:1) -> coenzyme A + triglyceride (1-18:1, 2-16:1, 3-18:1) in the endoplasmic reticulum membrane. diacylglycerol acyltransferase (1-18:1, 2-16:1, 3-18:1), ER membrane, encoded by ARE2.
- triglyceride (1-18:1, 2-16:1, 3-18:1) + 1-acylglycerophosphoethanolamine (16:1) -> diglyceride (1-18:1, 2-16:1) + phosphatidylethanolamine (1-16:1, 2-18:1) in the endoplasmic reticulum membrane. PE (1-16:1, 2-18:1) diacylglycerol (1-18:1, 2-16:1) acyltransferase, ER membrane, encoded by LRO1.
- oleoyl-CoA + diglyceride (1-18:1, 2-16:1) -> coenzyme A + triglyceride (1-18:1, 2-16:1, 3-18:1) in the endoplasmic reticulum membrane. diacylglycerol acyltransferase (1-18:1, 2-16:1, 3-18:1), ER membrane, encoded by DGA1.
- triglyceride (1-18:1, 2-16:1, 3-18:1) + 1-acylglycerophosphoethanolamine (18:0) -> diglyceride (1-18:1, 2-16:1) + phosphatidylethanolamine (1-18:0, 2-18:1) in the endoplasmic reticulum membrane. PE (1-18:0, 2-18:1) diacylglycerol (1-18:1, 2-16:1) acyltransferase, ER membrane, encoded by LRO1.
- diglyceride (1-18:1, 2-16:1) + CTP -> H+ + phosphatidate (1-18:1, 2-16:1) + CDP in the endoplasmic reticulum membrane. DAG kinase (1-18:1, 2-16:1), ER membrane, encoded by DGK1.
- H+ + phosphatidate (1-18:1, 2-16:1) + CTP -> diphosphate + CDP-diacylglycerol (1-18:1, 2-16:1) in the endoplasmic reticulum membrane. CDP-diacylglycerol synthase (1-18:1, 2-16:1), ER membrane, encoded by CDS1.
- diphosphate + CDP-diacylglycerol (1-18:1, 2-16:1) -> H+ + phosphatidate (1-18:1, 2-16:1) + CTP in the endoplasmic reticulum membrane. CDP-diacylglycerol synthase (1-18:1, 2-16:1), ER membrane, encoded by CDS1.
- H+ + phosphatidate (1-16:0, 2-16:1) + CTP -> diphosphate + CDP-diacylglycerol (1-16:0, 2-16:1) in the endoplasmic reticulum membrane. CDP-diacylglycerol synthase (1-16:0, 2-16:1), ER membrane, encoded by CDS1.
- diphosphate + CDP-diacylglycerol (1-16:0, 2-16:1) -> H+ + phosphatidate (1-16:0, 2-16:1) + CTP in the endoplasmic reticulum membrane. CDP-diacylglycerol synthase (1-16:0, 2-16:1), ER membrane, encoded by CDS1.
- H2O + phosphatidate (1-16:0, 2-16:1) -> phosphate + diglyceride (1-16:0, 2-16:1) in the endoplasmic reticulum membrane. PA phosphatase (1-16:0, 2-16:1), ER membrane, encoded by PAH1.
- palmitoyl-CoA + diglyceride (1-16:0, 2-16:1) -> coenzyme A + triglyceride (1-16:0, 2-16:1, 3-16:0) in the endoplasmic reticulum membrane. diacylglycerol acyltransferase (1-16:0, 2-16:1, 3-16:0), ER membrane, encoded by ARE1.
- palmitoyl-CoA + diglyceride (1-16:0, 2-16:1) -> coenzyme A + triglyceride (1-16:0, 2-16:1, 3-16:0) in the endoplasmic reticulum membrane. diacylglycerol acyltransferase (1-16:0, 2-16:1, 3-16:0), ER membrane, encoded by ARE2.
- palmitoyl-CoA + diglyceride (1-16:0, 2-16:1) -> coenzyme A + triglyceride (1-16:0, 2-16:1, 3-16:0) in the endoplasmic reticulum membrane. diacylglycerol acyltransferase (1-16:0, 2-16:1, 3-16:0), ER membrane, encoded by DGA1.
- palmitoleoyl-CoA(4-) + diglyceride (1-16:0, 2-16:1) -> coenzyme A + triglyceride (1-16:0, 2-16:1, 3-16:1) in the endoplasmic reticulum membrane. diacylglycerol acyltransferase (1-16:0, 2-16:1, 3-16:1), ER membrane, encoded by ARE1.
- triglyceride (1-16:0, 2-16:1, 3-16:1) + 1-acylglycerophosphoethanolamine (16:0) -> diglyceride (1-16:0, 2-16:1) + phosphatidylethanolamine (1-16:0, 2-16:1) in the endoplasmic reticulum membrane. PE (1-16:0, 2-16:1) diacylglycerol (1-16:0, 2-16:1) acyltransferase, ER membrane, encoded by LRO1.
- palmitoleoyl-CoA(4-) + diglyceride (1-16:0, 2-16:1) -> coenzyme A + triglyceride (1-16:0, 2-16:1, 3-16:1) in the endoplasmic reticulum membrane. diacylglycerol acyltransferase (1-16:0, 2-16:1, 3-16:1), ER membrane, encoded by ARE2.
- triglyceride (1-16:0, 2-16:1, 3-16:1) + 1-acylglycerophosphoethanolamine (16:1) -> diglyceride (1-16:0, 2-16:1) + phosphatidylethanolamine (1-16:1, 2-16:1) in the endoplasmic reticulum membrane. PE (1-16:1, 2-16:1) diacylglycerol (1-16:0, 2-16:1) acyltransferase, ER membrane, encoded by LRO1.
- palmitoleoyl-CoA(4-) + diglyceride (1-16:0, 2-16:1) -> coenzyme A + triglyceride (1-16:0, 2-16:1, 3-16:1) in the endoplasmic reticulum membrane. diacylglycerol acyltransferase (1-16:0, 2-16:1, 3-16:1), ER membrane, encoded by DGA1.
- triglyceride (1-16:0, 2-16:1, 3-16:1) + 1-acylglycerophosphoethanolamine (18:0) -> diglyceride (1-16:0, 2-16:1) + phosphatidylethanolamine (1-18:0, 2-16:1) in the endoplasmic reticulum membrane. PE (1-18:0, 2-16:1) diacylglycerol (1-16:0, 2-16:1) acyltransferase, ER membrane, encoded by LRO1.
- stearoyl-CoA + diglyceride (1-16:0, 2-16:1) -> coenzyme A + triglyceride (1-16:0, 2-16:1, 3-18:0) in the endoplasmic reticulum membrane. diacylglycerol acyltransferase (1-16:0, 2-16:1, 3-18:0), ER membrane, encoded by ARE1.
- stearoyl-CoA + diglyceride (1-16:0, 2-16:1) -> coenzyme A + triglyceride (1-16:0, 2-16:1, 3-18:0) in the endoplasmic reticulum membrane. diacylglycerol acyltransferase (1-16:0, 2-16:1, 3-18:0), ER membrane, encoded by ARE2.
- stearoyl-CoA + diglyceride (1-16:0, 2-16:1) -> coenzyme A + triglyceride (1-16:0, 2-16:1, 3-18:0) in the endoplasmic reticulum membrane. diacylglycerol acyltransferase (1-16:0, 2-16:1, 3-18:0), ER membrane, encoded by DGA1.
- oleoyl-CoA + diglyceride (1-16:0, 2-16:1) -> coenzyme A + triglyceride (1-16:0, 2-16:1, 3-18:1) in the endoplasmic reticulum membrane. diacylglycerol acyltransferase (1-16:0, 2-16:1, 3-18:1), ER membrane, encoded by ARE1.
- triglyceride (1-16:0, 2-16:1, 3-18:1) + 1-acylglycerophosphoethanolamine (16:0) -> diglyceride (1-16:0, 2-16:1) + phosphatidylethanolamine (1-16:0, 2-18:1) in the endoplasmic reticulum membrane. PE (1-16:0, 2-18:1) diacylglycerol (1-16:0, 2-16:1) acyltransferase, ER membrane, encoded by LRO1.
- oleoyl-CoA + diglyceride (1-16:0, 2-16:1) -> coenzyme A + triglyceride (1-16:0, 2-16:1, 3-18:1) in the endoplasmic reticulum membrane. diacylglycerol acyltransferase (1-16:0, 2-16:1, 3-18:1), ER membrane, encoded by ARE2.
- triglyceride (1-16:0, 2-16:1, 3-18:1) + 1-acylglycerophosphoethanolamine (16:1) -> diglyceride (1-16:0, 2-16:1) + phosphatidylethanolamine (1-16:1, 2-18:1) in the endoplasmic reticulum membrane. PE (1-16:1, 2-18:1) diacylglycerol (1-16:0, 2-16:1) acyltransferase, ER membrane, encoded by LRO1.
- oleoyl-CoA + diglyceride (1-16:0, 2-16:1) -> coenzyme A + triglyceride (1-16:0, 2-16:1, 3-18:1) in the endoplasmic reticulum membrane. diacylglycerol acyltransferase (1-16:0, 2-16:1, 3-18:1), ER membrane, encoded by DGA1.
- triglyceride (1-16:0, 2-16:1, 3-18:1) + 1-acylglycerophosphoethanolamine (18:0) -> diglyceride (1-16:0, 2-16:1) + phosphatidylethanolamine (1-18:0, 2-18:1) in the endoplasmic reticulum membrane. PE (1-18:0, 2-18:1) diacylglycerol (1-16:0, 2-16:1) acyltransferase, ER membrane, encoded by LRO1.
- diglyceride (1-16:0, 2-16:1) + CTP -> H+ + phosphatidate (1-16:0, 2-16:1) + CDP in the endoplasmic reticulum membrane. DAG kinase (1-16:0, 2-16:1), ER membrane, encoded by DGK1.
- diglyceride (1-16:0, 2-16:1) + CDP-ethanolamine -> H+ + CMP + phosphatidylethanolamine (1-16:0, 2-16:1) in the endoplasmic reticulum membrane. ethanolaminephosphotransferase (1-16:0, 2-16:1), ER membrane, encoded by EPT1.
- phosphatidylethanolamine (1-16:0, 2-16:1) + S-adenosyl-L-methionine -> H+ + S-adenosyl-L-homocysteine + phosphatidyl-N-methylethanolamine (1-16:0, 2-16:1) in the endoplasmic reticulum membrane. PE methyltransferase (1-16:0, 2-16:1), ER membrane, encoded by CHO2.
- S-adenosyl-L-methionine + phosphatidyl-N-methylethanolamine (1-16:0, 2-16:1) -> H+ + S-adenosyl-L-homocysteine + phosphatidyl-N,N-dimethylethanolamine (1-16:0, 2-16:1) in the endoplasmic reticulum membrane. phosphatidyl-N-methylethanolamine methyltransferase (1-16:0, 2-16:1), ER membrane, encoded by OPI3.
- S-adenosyl-L-methionine + phosphatidyl-N,N-dimethylethanolamine (1-16:0, 2-16:1) -> H+ + S-adenosyl-L-homocysteine + phosphatidylcholine (1-16:0, 2-16:1) in the endoplasmic reticulum membrane. phosphatidyl-N,N-dimethylethanolamine methyltransferase (1-16:0, 2-16:1), ER membrane, encoded by OPI3.
- diglyceride (1-16:0, 2-16:1) + phosphatidylcholine (1-16:0, 2-16:1) -> triglyceride (1-16:0, 2-16:1, 3-16:1) + 1-acylglycerophosphocholine (16:0) in the endoplasmic reticulum membrane. PC (1-16:0, 2-16:1) diacylglycerol (1-16:0, 2-16:1) acyltransferase, ER membrane, encoded by LRO1.
- triglyceride (1-16:0, 2-16:1, 3-16:1) + 1-acylglycerophosphoethanolamine (18:1) -> diglyceride (1-16:0, 2-16:1) + phosphatidylethanolamine (1-18:1, 2-16:1) in the endoplasmic reticulum membrane. PE (1-18:1, 2-16:1) diacylglycerol (1-16:0, 2-16:1) acyltransferase, ER membrane, encoded by LRO1.
- diglyceride (1-16:0, 2-16:1) + CDP-choline -> H+ + CMP + phosphatidylcholine (1-16:0, 2-16:1) in the endoplasmic reticulum membrane. cholinephosphotransferase (1-16:0, 2-16:1), ER membrane, encoded by EPT1.
- diglyceride (1-16:1, 2-16:1) + phosphatidylcholine (1-16:0, 2-16:1) -> triglyceride (1-16:1, 2-16:1, 3-16:1) + 1-acylglycerophosphocholine (16:0) in the endoplasmic reticulum membrane. PC (1-16:0, 2-16:1) diacylglycerol (1-16:1, 2-16:1) acyltransferase, ER membrane, encoded by LRO1.
- triglyceride (1-16:1, 2-16:1, 3-16:1) + 1-acylglycerophosphoethanolamine (16:0) -> diglyceride (1-16:1, 2-16:1) + phosphatidylethanolamine (1-16:0, 2-16:1) in the endoplasmic reticulum membrane. PE (1-16:0, 2-16:1) diacylglycerol (1-16:1, 2-16:1) acyltransferase, ER membrane, encoded by LRO1.
- palmitoyl-CoA + diglyceride (1-16:1, 2-16:1) -> coenzyme A + triglyceride (1-16:1, 2-16:1, 3-16:0) in the endoplasmic reticulum membrane. diacylglycerol acyltransferase (1-16:1, 2-16:1, 3-16:0), ER membrane, encoded by ARE1.
- palmitoyl-CoA + diglyceride (1-16:1, 2-16:1) -> coenzyme A + triglyceride (1-16:1, 2-16:1, 3-16:0) in the endoplasmic reticulum membrane. diacylglycerol acyltransferase (1-16:1, 2-16:1, 3-16:0), ER membrane, encoded by ARE2.
- palmitoyl-CoA + diglyceride (1-16:1, 2-16:1) -> coenzyme A + triglyceride (1-16:1, 2-16:1, 3-16:0) in the endoplasmic reticulum membrane. diacylglycerol acyltransferase (1-16:1, 2-16:1, 3-16:0), ER membrane, encoded by DGA1.
- palmitoleoyl-CoA(4-) + diglyceride (1-16:1, 2-16:1) -> coenzyme A + triglyceride (1-16:1, 2-16:1, 3-16:1) in the endoplasmic reticulum membrane. diacylglycerol acyltransferase (1-16:1, 2-16:1, 3-16:1), ER membrane, encoded by ARE1.
- triglyceride (1-16:1, 2-16:1, 3-16:1) + 1-acylglycerophosphoethanolamine (16:1) -> diglyceride (1-16:1, 2-16:1) + phosphatidylethanolamine (1-16:1, 2-16:1) in the endoplasmic reticulum membrane. PE (1-16:1, 2-16:1) diacylglycerol (1-16:1, 2-16:1) acyltransferase, ER membrane, encoded by LRO1.
- palmitoleoyl-CoA(4-) + diglyceride (1-16:1, 2-16:1) -> coenzyme A + triglyceride (1-16:1, 2-16:1, 3-16:1) in the endoplasmic reticulum membrane. diacylglycerol acyltransferase (1-16:1, 2-16:1, 3-16:1), ER membrane, encoded by ARE2.
- triglyceride (1-16:1, 2-16:1, 3-16:1) + 1-acylglycerophosphoethanolamine (18:0) -> diglyceride (1-16:1, 2-16:1) + phosphatidylethanolamine (1-18:0, 2-16:1) in the endoplasmic reticulum membrane. PE (1-18:0, 2-16:1) diacylglycerol (1-16:1, 2-16:1) acyltransferase, ER membrane, encoded by LRO1.
- palmitoleoyl-CoA(4-) + diglyceride (1-16:1, 2-16:1) -> coenzyme A + triglyceride (1-16:1, 2-16:1, 3-16:1) in the endoplasmic reticulum membrane. diacylglycerol acyltransferase (1-16:1, 2-16:1, 3-16:1), ER membrane, encoded by DGA1.
- triglyceride (1-16:1, 2-16:1, 3-16:1) + 1-acylglycerophosphoethanolamine (18:1) -> diglyceride (1-16:1, 2-16:1) + phosphatidylethanolamine (1-18:1, 2-16:1) in the endoplasmic reticulum membrane. PE (1-18:1, 2-16:1) diacylglycerol (1-16:1, 2-16:1) acyltransferase, ER membrane, encoded by LRO1.
- stearoyl-CoA + diglyceride (1-16:1, 2-16:1) -> coenzyme A + triglyceride (1-16:1, 2-16:1, 3-18:0) in the endoplasmic reticulum membrane. diacylglycerol acyltransferase (1-16:1, 2-16:1, 3-18:0), ER membrane, encoded by ARE1.
- stearoyl-CoA + diglyceride (1-16:1, 2-16:1) -> coenzyme A + triglyceride (1-16:1, 2-16:1, 3-18:0) in the endoplasmic reticulum membrane. diacylglycerol acyltransferase (1-16:1, 2-16:1, 3-18:0), ER membrane, encoded by ARE2.
- stearoyl-CoA + diglyceride (1-16:1, 2-16:1) -> coenzyme A + triglyceride (1-16:1, 2-16:1, 3-18:0) in the endoplasmic reticulum membrane. diacylglycerol acyltransferase (1-16:1, 2-16:1, 3-18:0), ER membrane, encoded by DGA1.
- oleoyl-CoA + diglyceride (1-16:1, 2-16:1) -> coenzyme A + triglyceride (1-16:1, 2-16:1, 3-18:1) in the endoplasmic reticulum membrane. diacylglycerol acyltransferase (1-16:1, 2-16:1, 3-18:1), ER membrane, encoded by ARE1.
- triglyceride (1-16:1, 2-16:1, 3-18:1) + 1-acylglycerophosphoethanolamine (16:0) -> diglyceride (1-16:1, 2-16:1) + phosphatidylethanolamine (1-16:0, 2-18:1) in the endoplasmic reticulum membrane. PE (1-16:0, 2-18:1) diacylglycerol (1-16:1, 2-16:1) acyltransferase, ER membrane, encoded by LRO1.
- oleoyl-CoA + diglyceride (1-16:1, 2-16:1) -> coenzyme A + triglyceride (1-16:1, 2-16:1, 3-18:1) in the endoplasmic reticulum membrane. diacylglycerol acyltransferase (1-16:1, 2-16:1, 3-18:1), ER membrane, encoded by ARE2.
- triglyceride (1-16:1, 2-16:1, 3-18:1) + 1-acylglycerophosphoethanolamine (16:1) -> diglyceride (1-16:1, 2-16:1) + phosphatidylethanolamine (1-16:1, 2-18:1) in the endoplasmic reticulum membrane. PE (1-16:1, 2-18:1) diacylglycerol (1-16:1, 2-16:1) acyltransferase, ER membrane, encoded by LRO1.
- oleoyl-CoA + diglyceride (1-16:1, 2-16:1) -> coenzyme A + triglyceride (1-16:1, 2-16:1, 3-18:1) in the endoplasmic reticulum membrane. diacylglycerol acyltransferase (1-16:1, 2-16:1, 3-18:1), ER membrane, encoded by DGA1.
- triglyceride (1-16:1, 2-16:1, 3-18:1) + 1-acylglycerophosphoethanolamine (18:0) -> diglyceride (1-16:1, 2-16:1) + phosphatidylethanolamine (1-18:0, 2-18:1) in the endoplasmic reticulum membrane. PE (1-18:0, 2-18:1) diacylglycerol (1-16:1, 2-16:1) acyltransferase, ER membrane, encoded by LRO1.
- diglyceride (1-16:1, 2-16:1) + CTP -> H+ + phosphatidate (1-16:1, 2-16:1) + CDP in the endoplasmic reticulum membrane. DAG kinase (1-16:1, 2-16:1), ER membrane, encoded by DGK1.
- H2O + phosphatidate (1-16:1, 2-16:1) -> phosphate + diglyceride (1-16:1, 2-16:1) in the endoplasmic reticulum membrane. PA phosphatase (1-16:1, 2-16:1), ER membrane, encoded by PAH1.
- diglyceride (1-16:1, 2-16:1) + CDP-ethanolamine -> H+ + CMP + phosphatidylethanolamine (1-16:1, 2-16:1) in the endoplasmic reticulum membrane. ethanolaminephosphotransferase (1-16:1, 2-16:1), ER membrane, encoded by EPT1.
- S-adenosyl-L-methionine + phosphatidylethanolamine (1-16:1, 2-16:1) -> H+ + S-adenosyl-L-homocysteine + phosphatidyl-N-methylethanolamine (1-16:1, 2-16:1) in the endoplasmic reticulum membrane. PE methyltransferase (1-16:1, 2-16:1), ER membrane, encoded by CHO2.
- S-adenosyl-L-methionine + phosphatidyl-N-methylethanolamine (1-16:1, 2-16:1) -> H+ + S-adenosyl-L-homocysteine + phosphatidyl-N,N-dimethylethanolamine (1-16:1, 2-16:1) in the endoplasmic reticulum membrane. phosphatidyl-N-methylethanolamine methyltransferase (1-16:1, 2-16:1), ER membrane, encoded by OPI3.
- S-adenosyl-L-methionine + phosphatidyl-N,N-dimethylethanolamine (1-16:1, 2-16:1) -> H+ + S-adenosyl-L-homocysteine + phosphatidylcholine (1-16:1, 2-16:1) in the endoplasmic reticulum membrane. phosphatidyl-N,N-dimethylethanolamine methyltransferase (1-16:1, 2-16:1), ER membrane, encoded by OPI3.
- diglyceride (1-16:0, 2-16:1) + phosphatidylcholine (1-16:1, 2-16:1) -> triglyceride (1-16:0, 2-16:1, 3-16:1) + 1-acylglycerophosphocholine (16:1) in the endoplasmic reticulum membrane. PC (1-16:1, 2-16:1) diacylglycerol (1-16:0, 2-16:1) acyltransferase, ER membrane, encoded by LRO1.
- triglyceride (1-16:0, 2-16:1, 3-16:1) + 1-acylglycerophosphocholine (16:0) -> diglyceride (1-16:0, 2-16:1) + phosphatidylcholine (1-16:0, 2-16:1) in the endoplasmic reticulum membrane. PC (1-16:0, 2-16:1) diacylglycerol (1-16:0, 2-16:1) acyltransferase, ER membrane, encoded by LRO1.
- diglyceride (1-16:0, 2-16:1) + CDP-choline -> H+ + CMP + phosphatidylcholine (1-16:0, 2-16:1) in the endoplasmic reticulum membrane. cholinephosphotransferase (1-16:0, 2-16:1), ER membrane, encoded by CPT1.
- diglyceride (1-18:0, 2-16:1) + phosphatidylcholine (1-16:0, 2-16:1) -> triglyceride (1-18:0, 2-16:1, 3-16:1) + 1-acylglycerophosphocholine (16:0) in the endoplasmic reticulum membrane. PC (1-16:0, 2-16:1) diacylglycerol (1-18:0, 2-16:1) acyltransferase, ER membrane, encoded by LRO1.
- triglyceride (1-18:0, 2-16:1, 3-16:1) + 1-acylglycerophosphoethanolamine (16:0) -> diglyceride (1-18:0, 2-16:1) + phosphatidylethanolamine (1-16:0, 2-16:1) in the endoplasmic reticulum membrane. PE (1-16:0, 2-16:1) diacylglycerol (1-18:0, 2-16:1) acyltransferase, ER membrane, encoded by LRO1.
- palmitoyl-CoA + diglyceride (1-18:0, 2-16:1) -> coenzyme A + triglyceride (1-18:0, 2-16:1, 3-16:0) in the endoplasmic reticulum membrane. diacylglycerol acyltransferase (1-18:0, 2-16:1, 3-16:0), ER membrane, encoded by ARE1.
- palmitoyl-CoA + diglyceride (1-18:0, 2-16:1) -> coenzyme A + triglyceride (1-18:0, 2-16:1, 3-16:0) in the endoplasmic reticulum membrane. diacylglycerol acyltransferase (1-18:0, 2-16:1, 3-16:0), ER membrane, encoded by ARE2.
- palmitoyl-CoA + diglyceride (1-18:0, 2-16:1) -> coenzyme A + triglyceride (1-18:0, 2-16:1, 3-16:0) in the endoplasmic reticulum membrane. diacylglycerol acyltransferase (1-18:0, 2-16:1, 3-16:0), ER membrane, encoded by DGA1.
- palmitoleoyl-CoA(4-) + diglyceride (1-18:0, 2-16:1) -> coenzyme A + triglyceride (1-18:0, 2-16:1, 3-16:1) in the endoplasmic reticulum membrane. diacylglycerol acyltransferase (1-18:0, 2-16:1, 3-16:1), ER membrane, encoded by ARE1.
- triglyceride (1-18:0, 2-16:1, 3-16:1) + 1-acylglycerophosphoethanolamine (16:1) -> diglyceride (1-18:0, 2-16:1) + phosphatidylethanolamine (1-16:1, 2-16:1) in the endoplasmic reticulum membrane. PE (1-16:1, 2-16:1) diacylglycerol (1-18:0, 2-16:1) acyltransferase, ER membrane, encoded by LRO1.
- palmitoleoyl-CoA(4-) + diglyceride (1-18:0, 2-16:1) -> coenzyme A + triglyceride (1-18:0, 2-16:1, 3-16:1) in the endoplasmic reticulum membrane. diacylglycerol acyltransferase (1-18:0, 2-16:1, 3-16:1), ER membrane, encoded by ARE2.
- triglyceride (1-18:0, 2-16:1, 3-16:1) + 1-acylglycerophosphoethanolamine (18:0) -> diglyceride (1-18:0, 2-16:1) + phosphatidylethanolamine (1-18:0, 2-16:1) in the endoplasmic reticulum membrane. PE (1-18:0, 2-16:1) diacylglycerol (1-18:0, 2-16:1) acyltransferase, ER membrane, encoded by LRO1.
- palmitoleoyl-CoA(4-) + diglyceride (1-18:0, 2-16:1) -> coenzyme A + triglyceride (1-18:0, 2-16:1, 3-16:1) in the endoplasmic reticulum membrane. diacylglycerol acyltransferase (1-18:0, 2-16:1, 3-16:1), ER membrane, encoded by DGA1.
- triglyceride (1-18:0, 2-16:1, 3-16:1) + 1-acylglycerophosphoethanolamine (18:1) -> diglyceride (1-18:0, 2-16:1) + phosphatidylethanolamine (1-18:1, 2-16:1) in the endoplasmic reticulum membrane. PE (1-18:1, 2-16:1) diacylglycerol (1-18:0, 2-16:1) acyltransferase, ER membrane, encoded by LRO1.
- stearoyl-CoA + diglyceride (1-18:0, 2-16:1) -> coenzyme A + triglyceride (1-18:0, 2-16:1, 3-18:0) in the endoplasmic reticulum membrane. diacylglycerol acyltransferase (1-18:0, 2-16:1, 3-18:0), ER membrane, encoded by ARE1.
- stearoyl-CoA + diglyceride (1-18:0, 2-16:1) -> coenzyme A + triglyceride (1-18:0, 2-16:1, 3-18:0) in the endoplasmic reticulum membrane. diacylglycerol acyltransferase (1-18:0, 2-16:1, 3-18:0), ER membrane, encoded by ARE2.
- stearoyl-CoA + diglyceride (1-18:0, 2-16:1) -> coenzyme A + triglyceride (1-18:0, 2-16:1, 3-18:0) in the endoplasmic reticulum membrane. diacylglycerol acyltransferase (1-18:0, 2-16:1, 3-18:0), ER membrane, encoded by DGA1.
- oleoyl-CoA + diglyceride (1-18:0, 2-16:1) -> coenzyme A + triglyceride (1-18:0, 2-16:1, 3-18:1) in the endoplasmic reticulum membrane. diacylglycerol acyltransferase (1-18:0, 2-16:1, 3-18:1), ER membrane, encoded by ARE1.
- triglyceride (1-18:0, 2-16:1, 3-18:1) + 1-acylglycerophosphoethanolamine (16:0) -> diglyceride (1-18:0, 2-16:1) + phosphatidylethanolamine (1-16:0, 2-18:1) in the endoplasmic reticulum membrane. PE (1-16:0, 2-18:1) diacylglycerol (1-18:0, 2-16:1) acyltransferase, ER membrane, encoded by LRO1.
- oleoyl-CoA + diglyceride (1-18:0, 2-16:1) -> coenzyme A + triglyceride (1-18:0, 2-16:1, 3-18:1) in the endoplasmic reticulum membrane. diacylglycerol acyltransferase (1-18:0, 2-16:1, 3-18:1), ER membrane, encoded by ARE2.
- triglyceride (1-18:0, 2-16:1, 3-18:1) + 1-acylglycerophosphoethanolamine (16:1) -> diglyceride (1-18:0, 2-16:1) + phosphatidylethanolamine (1-16:1, 2-18:1) in the endoplasmic reticulum membrane. PE (1-16:1, 2-18:1) diacylglycerol (1-18:0, 2-16:1) acyltransferase, ER membrane, encoded by LRO1.
- oleoyl-CoA + diglyceride (1-18:0, 2-16:1) -> coenzyme A + triglyceride (1-18:0, 2-16:1, 3-18:1) in the endoplasmic reticulum membrane. diacylglycerol acyltransferase (1-18:0, 2-16:1, 3-18:1), ER membrane, encoded by DGA1.
- triglyceride (1-18:0, 2-16:1, 3-18:1) + 1-acylglycerophosphoethanolamine (18:0) -> diglyceride (1-18:0, 2-16:1) + phosphatidylethanolamine (1-18:0, 2-18:1) in the endoplasmic reticulum membrane. PE (1-18:0, 2-18:1) diacylglycerol (1-18:0, 2-16:1) acyltransferase, ER membrane, encoded by LRO1.
- diglyceride (1-18:0, 2-16:1) + CTP -> H+ + phosphatidate (1-18:0, 2-16:1) + CDP in the endoplasmic reticulum membrane. DAG kinase (1-18:0, 2-16:1), ER membrane, encoded by DGK1.
- H2O + phosphatidate (1-18:0, 2-16:1) -> phosphate + diglyceride (1-18:0, 2-16:1) in the endoplasmic reticulum membrane. PA phosphatase (1-18:0, 2-16:1), ER membrane, encoded by PAH1.
- diglyceride (1-18:0, 2-16:1) + CDP-ethanolamine -> H+ + CMP + phosphatidylethanolamine (1-18:0, 2-16:1) in the endoplasmic reticulum membrane. ethanolaminephosphotransferase (1-18:0, 2-16:1), ER membrane, encoded by EPT1.
- S-adenosyl-L-methionine + phosphatidylethanolamine (1-18:0, 2-16:1) -> H+ + S-adenosyl-L-homocysteine + phosphatidyl-N-methylethanolamine (1-18:0, 2-16:1) in the endoplasmic reticulum membrane. PE methyltransferase (1-18:0, 2-16:1), ER membrane, encoded by CHO2.
- S-adenosyl-L-methionine + phosphatidyl-N-methylethanolamine (1-18:0, 2-16:1) -> H+ + S-adenosyl-L-homocysteine + phosphatidyl-N,N-dimethylethanolamine (1-18:0, 2-16:1) in the endoplasmic reticulum membrane. phosphatidyl-N-methylethanolamine methyltransferase (1-18:0, 2-16:1), ER membrane, encoded by OPI3.
- S-adenosyl-L-methionine + phosphatidyl-N,N-dimethylethanolamine (1-18:0, 2-16:1) -> H+ + S-adenosyl-L-homocysteine + phosphatidylcholine (1-18:0, 2-16:1) in the endoplasmic reticulum membrane. phosphatidyl-N,N-dimethylethanolamine methyltransferase (1-18:0, 2-16:1), ER membrane, encoded by OPI3.
- diglyceride (1-16:0, 2-16:1) + phosphatidylcholine (1-18:0, 2-16:1) -> triglyceride (1-16:0, 2-16:1, 3-16:1) + 1-acylglycerophosphocholine (18:0) in the endoplasmic reticulum membrane. PC (1-18:0, 2-16:1) diacylglycerol (1-16:0, 2-16:1) acyltransferase, ER membrane, encoded by LRO1.
- triglyceride (1-16:0, 2-16:1, 3-16:1) + 1-acylglycerophosphocholine (16:1) -> diglyceride (1-16:0, 2-16:1) + phosphatidylcholine (1-16:1, 2-16:1) in the endoplasmic reticulum membrane. PC (1-16:1, 2-16:1) diacylglycerol (1-16:0, 2-16:1) acyltransferase, ER membrane, encoded by LRO1.
- diglyceride (1-16:0, 2-16:1) + phosphatidylethanolamine (1-16:0, 2-16:1) -> triglyceride (1-16:0, 2-16:1, 3-16:1) + 1-acylglycerophosphoethanolamine (16:0) in the endoplasmic reticulum membrane. PE (1-16:0, 2-16:1) diacylglycerol (1-16:0, 2-16:1) acyltransferase, ER membrane, encoded by LRO1.
- triglyceride (1-16:0, 2-16:1, 3-16:1) + 1-acylglycerophosphocholine (18:0) -> diglyceride (1-16:0, 2-16:1) + phosphatidylcholine (1-18:0, 2-16:1) in the endoplasmic reticulum membrane. PC (1-18:0, 2-16:1) diacylglycerol (1-16:0, 2-16:1) acyltransferase, ER membrane, encoded by LRO1.
- diglyceride (1-16:0, 2-16:1) + phosphatidylethanolamine (1-16:1, 2-16:1) -> triglyceride (1-16:0, 2-16:1, 3-16:1) + 1-acylglycerophosphoethanolamine (16:1) in the endoplasmic reticulum membrane. PE (1-16:1, 2-16:1) diacylglycerol (1-16:0, 2-16:1) acyltransferase, ER membrane, encoded by LRO1.
- triglyceride (1-16:0, 2-16:1, 3-16:1) + 1-acylglycerophosphocholine (18:1) -> diglyceride (1-16:0, 2-16:1) + phosphatidylcholine (1-18:1, 2-16:1) in the endoplasmic reticulum membrane. PC (1-18:1, 2-16:1) diacylglycerol (1-16:0, 2-16:1) acyltransferase, ER membrane, encoded by LRO1.
- diglyceride (1-16:0, 2-16:1) + phosphatidylethanolamine (1-18:0, 2-16:1) -> triglyceride (1-16:0, 2-16:1, 3-16:1) + 1-acylglycerophosphoethanolamine (18:0) in the endoplasmic reticulum membrane. PE (1-18:0, 2-16:1) diacylglycerol (1-16:0, 2-16:1) acyltransferase, ER membrane, encoded by LRO1.
- triglyceride (1-16:0, 2-18:1, 3-16:1) + 1-acylglycerophosphoethanolamine (18:0) -> diglyceride (1-16:0, 2-18:1) + phosphatidylethanolamine (1-18:0, 2-16:1) in the endoplasmic reticulum membrane. PE (1-18:0, 2-16:1) diacylglycerol (1-16:0, 2-18:1) acyltransferase, ER membrane, encoded by LRO1.
- palmitoyl-CoA + diglyceride (1-16:0, 2-18:1) -> coenzyme A + triglyceride (1-16:0, 2-18:1, 3-16:0) in the endoplasmic reticulum membrane. diacylglycerol acyltransferase (1-16:0, 2-18:1, 3-16:0), ER membrane, encoded by ARE1.
- palmitoyl-CoA + diglyceride (1-16:0, 2-18:1) -> coenzyme A + triglyceride (1-16:0, 2-18:1, 3-16:0) in the endoplasmic reticulum membrane. diacylglycerol acyltransferase (1-16:0, 2-18:1, 3-16:0), ER membrane, encoded by ARE2.
- palmitoyl-CoA + diglyceride (1-16:0, 2-18:1) -> coenzyme A + triglyceride (1-16:0, 2-18:1, 3-16:0) in the endoplasmic reticulum membrane. diacylglycerol acyltransferase (1-16:0, 2-18:1, 3-16:0), ER membrane, encoded by DGA1.
- palmitoleoyl-CoA(4-) + diglyceride (1-16:0, 2-18:1) -> coenzyme A + triglyceride (1-16:0, 2-18:1, 3-16:1) in the endoplasmic reticulum membrane. diacylglycerol acyltransferase (1-16:0, 2-18:1, 3-16:1), ER membrane, encoded by ARE1.
- triglyceride (1-16:0, 2-18:1, 3-16:1) + 1-acylglycerophosphoethanolamine (16:0) -> diglyceride (1-16:0, 2-18:1) + phosphatidylethanolamine (1-16:0, 2-16:1) in the endoplasmic reticulum membrane. PE (1-16:0, 2-16:1) diacylglycerol (1-16:0, 2-18:1) acyltransferase, ER membrane, encoded by LRO1.
- palmitoleoyl-CoA(4-) + diglyceride (1-16:0, 2-18:1) -> coenzyme A + triglyceride (1-16:0, 2-18:1, 3-16:1) in the endoplasmic reticulum membrane. diacylglycerol acyltransferase (1-16:0, 2-18:1, 3-16:1), ER membrane, encoded by ARE2.
- triglyceride (1-16:0, 2-18:1, 3-16:1) + 1-acylglycerophosphoethanolamine (16:1) -> diglyceride (1-16:0, 2-18:1) + phosphatidylethanolamine (1-16:1, 2-16:1) in the endoplasmic reticulum membrane. PE (1-16:1, 2-16:1) diacylglycerol (1-16:0, 2-18:1) acyltransferase, ER membrane, encoded by LRO1.
- palmitoleoyl-CoA(4-) + diglyceride (1-16:0, 2-18:1) -> coenzyme A + triglyceride (1-16:0, 2-18:1, 3-16:1) in the endoplasmic reticulum membrane. diacylglycerol acyltransferase (1-16:0, 2-18:1, 3-16:1), ER membrane, encoded by DGA1.
- triglyceride (1-16:0, 2-18:1, 3-16:1) + 1-acylglycerophosphoethanolamine (18:1) -> diglyceride (1-16:0, 2-18:1) + phosphatidylethanolamine (1-18:1, 2-16:1) in the endoplasmic reticulum membrane. PE (1-18:1, 2-16:1) diacylglycerol (1-16:0, 2-18:1) acyltransferase, ER membrane, encoded by LRO1.
- stearoyl-CoA + diglyceride (1-16:0, 2-18:1) -> coenzyme A + triglyceride (1-16:0, 2-18:1, 3-18:0) in the endoplasmic reticulum membrane. diacylglycerol acyltransferase (1-16:0, 2-18:1, 3-18:0), ER membrane, encoded by ARE1.
- stearoyl-CoA + diglyceride (1-16:0, 2-18:1) -> coenzyme A + triglyceride (1-16:0, 2-18:1, 3-18:0) in the endoplasmic reticulum membrane. diacylglycerol acyltransferase (1-16:0, 2-18:1, 3-18:0), ER membrane, encoded by ARE2.
- stearoyl-CoA + diglyceride (1-16:0, 2-18:1) -> coenzyme A + triglyceride (1-16:0, 2-18:1, 3-18:0) in the endoplasmic reticulum membrane. diacylglycerol acyltransferase (1-16:0, 2-18:1, 3-18:0), ER membrane, encoded by DGA1.
- oleoyl-CoA + diglyceride (1-16:0, 2-18:1) -> coenzyme A + triglyceride (1-16:0, 2-18:1, 3-18:1) in the endoplasmic reticulum membrane. diacylglycerol acyltransferase (1-16:0, 2-18:1, 3-18:1), ER membrane, encoded by ARE1.
- triglyceride (1-16:0, 2-18:1, 3-18:1) + 1-acylglycerophosphoethanolamine (16:0) -> diglyceride (1-16:0, 2-18:1) + phosphatidylethanolamine (1-16:0, 2-18:1) in the endoplasmic reticulum membrane. PE (1-16:0, 2-18:1) diacylglycerol (1-16:0, 2-18:1) acyltransferase, ER membrane, encoded by LRO1.